AGORA2 Kocuria palustris PEL: Butanoate metabolism
Organism: Kocuria palustris PEL
5 reactions and 5 genes.
Reactions are grouped by the subsystem they have in other AGORA2 strains.

1. (S)-3-Hydroxybutanoyl-coa[c] 3-epimerase (3HBCOAE), EC 5.1.2.3
   (S)-3-hydroxybutanoyl-CoA(4-) ⇌ (R)-3-hydroxybutanoyl-CoA(4-)  (cytoplasm)
   Genes: g.25806.CDS.1954 or g.25806.CDS.1954
   MetaNetX MNXR6494

2. glutaryl-CoA dehydrogenase (GLUTCOADH2), EC 1.3.8.6
   FAD + glutaryl-CoA(5-) + H+ → crotonoyl-CoA(4-) + CO2 + FADH2  (cytoplasm)
   Genes: g.25806.CDS.1642
   MetaNetX MNXR83034

3. acyl-CoA dehydrogenase (butanoyl-CoA) (ACOAD1), EC 1.3.8.1
   crotonoyl-CoA(4-) + H+ + NADH ⇌ Butanoyl-CoA + NAD+  (cytoplasm)
   Genes: g.25806.CDS.1883
   MetaNetX MNXR410

4. malate decarboxylating oxidoreductase (decarboxylating) (MALDDH), EC 1.1.1.83
   D-Malate + NAD+ → CO2 + NADH + Pyruvate  (cytoplasm)
   Genes: g.25806.CDS.2420 and g.25806.CDS.2420
   MetaNetX MNXR3382

5. succinate-semialdehyde dehydrogenase (NAD), reversible (SSALxr), EC 1.2.1.16, 1.2.1.24
   H2O + NAD+ + Succinic semialdehyde ⇌ 2 H+ + NADH + Succinate  (cytoplasm)
   Genes: g.25806.CDS.398
   MetaNetX MNXR4909

Genes: g.25806.CDS.1954, g.25806.CDS.1883, g.25806.CDS.1642, g.25806.CDS.2420, g.25806.CDS.398